Organism: Rattus norvegicus
Category: Metabolic

## Summary
A triglyceride (TG, triacylglycerol, TAG, or triacylglyceride) is an ester derived from glycerol and three fatty acids. Triglycerides are the main constituents of body fat in humans and other animals, as well as vegetable fat. They are also present in the blood to enable the bidirectional transference of adipose fat and blood glucose from the liver, and are a major component of human skin oils (Wikipedia). De novo biosynthesis of triglycerides is also known as the phosphatidic acid pathway, and it is mainly associated with the liver and adipose tissue. All membrane-localized enzymes are coloured dark green in the image. First, dihydroxyacetone phosphate (or glycerone phosphate) from glycolysis is used by the cytosolic enzyme glycerol-3-phosphate dehydrogenase [NAD(+)] to synthesize sn-glycerol 3-phosphate. Second, the mitochondrial outer membrane enzyme glycerol-3-phosphate acyltransferase esterifies an acyl-group to the sn-1 position of sn-glycerol 3-phosphate to form 1-acyl-sn-glycerol 3-phosphate (lysophosphatidic acid or LPA). The next three steps are localized to the endoplasmic reticulum membrane. The enzyme 1-acyl-sn-glycerol-3-phosphate acyltransferase converts LPA into phosphatidic acid (1,2-diacyl-sn-glycerol 3-phosphate) by esterifying an acyl-group to the sn-2 position of the glycerol backbone. Next, magnesium-dependent phosphatidate phosphatase catalyzes the conversion of phosphatidic acid into diacylglycerol. Last, the enzyme diacylglycerol O-acyltransferase synthesizes triacylglycerol from diacylglycerol and a fatty acyl-CoA.

## Reactions and transport
1. NADH + Dihydroxyacetone phosphate + Hydrogen Ion => NAD + Glycerol 3-phosphate; enzyme: Glycerol-3-phosphate dehydrogenase [NAD(+)], cytoplasmic (Gpd1l)
2. Heneicosanoyl-CoA + Glycerol 3-phosphate => Coenzyme A + LPA(21:0/0:0); enzyme: Glycerol-3-phosphate acyltransferase 2, mitochondrial (Gpat2)
3. Transport: LPA(21:0/0:0) [Mitochondrial Outer Membrane] => LPA(21:0/0:0) [Endoplasmic Reticulum Membrane]
4. LPA(21:0/0:0) + Tetradecanoyl-CoA => Coenzyme A + PA(21:0/14:0); enzyme: 1-acylglycerol-3-phosphate O-acyltransferase 1
5. Water + PA(21:0/14:0) => DG(21:0/14:0/0:0) + Phosphate; enzyme: Lipin 2
6. Isotetracosanoyl-CoA + DG(21:0/14:0/0:0) => Coenzyme A + TG(21:0/14:0/i-24:0); enzyme: Diacylglycerol O-acyltransferase (Dgat1)

## Linked pathways
Glycolysis via Dihydroxyacetone phosphate

## Proteins
Glycerol-3-phosphate dehydrogenase [NAD(+)] (Gpd1l, D3ZAP9); Glycerol-3-phosphate acyltransferase 2, mitochondrial (Gpat2, D3ZI76); 1-acylglycerol-3-phosphate O-acyltransferase 1; Lipin 2; Diacylglycerol O-acyltransferase 1 (Dgat1, Q9ERM3)

## Metabolites
Coenzyme A; DG(21:0/14:0/0:0); Dihydroxyacetone phosphate; Glycerol 3-phosphate; Heneicosanoyl-CoA; Hydrogen Ion; Isotetracosanoyl-CoA; LPA(21:0/0:0); NAD; NADH; PA(21:0/14:0); Phosphate; TG(21:0/14:0/i-24:0); Tetradecanoyl-CoA; Water

Pathway: De Novo Triacylglycerol Biosynthesis TG(21:0/14:0/i-24:0) (SMP0105780, PW106821)